Cardiolipin Biosynthesis CL(8:0/10:0/16:0/25:0) (SMP0304306)

Organism: Mus musculus
Category: Metabolite Pathway / Metabolic

Summary
Cardiolipin (CL) is an important component of the inner mitochondrial membrane where it constitutes about 20% of the total lipid composition. It is essential for the optimal function of numerous enzymes that are involved in mitochondrial energy metabolism (Wikipedia). Cardiolipin biosynthesis occurs mainly in the mitochondria, but there also exists an alternative synthesis route for CDP-diacylglycerol that takes place in the endoplasmic reticulum. This second route may supplement this pathway. All membrane-localized enzymes are coloured dark green in the image. First, dihydroxyacetone phosphate (or glycerone phosphate) from glycolysis is used by the cytosolic enzyme glycerol-3-phosphate dehydrogenase [NAD(+)] to synthesize sn-glycerol 3-phosphate. Second, the mitochondrial outer membrane enzyme glycerol-3-phosphate acyltransferase esterifies an acyl-group to the sn-1 position of sn-glycerol 3-phosphate to form 1-acyl-sn-glycerol 3-phosphate (lysophosphatidic acid or LPA). Third, the enzyme 1-acyl-sn-glycerol-3-phosphate acyltransferase converts LPA into phosphatidic acid (PA or 1,2-diacyl-sn-glycerol 3-phosphate) by esterifying an acyl-group to the sn-2 position of the glycerol backbone. PA is then transferred to the inner mitochondrial membrane to continue cardiolipin synthesis. Fourth, magnesium-dependent phosphatidate cytidylyltransferase catalyzes the conversion of PA into CDP-diacylglycerol. Fifth, CDP-diacylglycerol--glycerol-3-phosphate 3-phosphatidyltransferase synthesizes phosphatidylglycerophosphate (PGP). Sixth, phosphatidylglycerophosphatase and protein-tyrosine phosphatase dephosphorylates PGP to form phosphatidylglycerol (PG). Last, cardiolipin synthase catalyzes the synthesis of cardiolipin by transferring a phosphatidyl group from a second CDP-diacylglycerol to PG. It requires a divalent metal cation cofactor.

Proteins
Glycerol-3-phosphate dehydrogenase [NAD(+)], cytoplasmic (Gpd1, P13707); Glycerol-3-phosphate dehydrogenase [NAD(+)], cytoplasmic (Gpd1, Q5DTS5); 1-Acyl-sn-glycerol-3-phosphate acyltransferase epsilon (Agpat5, Q9D1E8); 1-acyl-sn-glycerol-3-phosphate acyltransferase epsilon (Agpat5, Q8CGN6); Phosphatidate cytidylyltransferase 2 (Cds2, Q99L43); Phosphatidate cytidylyltransferase 2 (Cds2, Q6NSU1); CDP-diacylglycerol--glycerol-3-phosphate 3-phosphatidyltransferase, mitochondrial (Pgs1, Q8BHF7); CDP-diacylglycerol--glycerol-3-phosphate 3-phosphatidyltransferase, mitochondrial (Pgs1, Q8R4R7); Phosphatidylglycerophosphatase and protein-tyrosine phosphatase 1 (Ptpmt1, Q66GT5); Phosphatidylglycerophosphatase and protein-tyrosine phosphatase 1 (Ptpmt1, Q9D622); Glycerol-3-phosphate acyltransferase; Cardiolipin synthase

Genes in the diagram
Gpam, Crls1

Metabolites
CDP-DG(16:0/25:0); Coenzyme A; Cytidine monophosphate; Cytidine triphosphate; Decanoyl-CoA; Dihydroxyacetone phosphate; Glycerol 3-phosphate; Hydrogen Ion; LysoPA(8:0/0:0); NAD; NADH; Octanoyl-CoA; PA(8:0/10:0); PG(16:0/16:0); Phosphate; Pyrophosphate; Water

Reactions among these elements
1. Dihydroxyacetone phosphate + NADH => Glycerol 3-phosphate + NAD; catalyst: Glycerol-3-phosphate dehydrogenase [NAD(+)], cytoplasmic (Gpd1)
2. Octanoyl-CoA + Glycerol 3-phosphate => Coenzyme A + LysoPA(8:0/0:0); catalyst: Glycerol-3-phosphate acyltransferase (Gpam)

References
PMID 3027100, PMID 3755721, PMID 3015943, PMID 1721057, PMID 16682971, PMID 16141072